Nucleotide interconversion in Erysipelothrix rhusiopathiae str Fujisawa
Subsystem of AGORA2 Erysipelothrix rhusiopathiae str Fujisawa, a genome-scale metabolic model of Erysipelothrix rhusiopathiae str Fujisawa, version 2.01. It holds 55 reactions and 31 genes.

1. 2,3-Cyclic UMP 3-nucleotidohydrolase, EC 3.1.4.16
   2,3-cyclic UMP(1-) + H2O → 3-UMP(2-) + H+  (cytosol)
   Genes: ERH_RS02210
   MetaNetX MNXR34

2. 2,3-Cyclic CMP 3-nucleotidohydrolase, EC 3.1.4.16
   2,3-Cyclic CMP + H2O → 3-cmp + H+  (cytosol)
   Genes: ERH_RS02210
   MetaNetX MNXR35

3. 2,3-Cyclic AMP 3-nucleotidohydrolase, EC 3.1.4.16
   2,3-Cyclic AMP + H2O → 3-AMP(2-) + H+  (cytosol)
   Genes: ERH_RS02210
   MetaNetX MNXR36

4. 2,3-Cyclic GMP 3-nucleotidohydrolase, EC 3.1.4.16
   2,3-Cyclic GMP + H2O → 3-GMP + H+  (cytosol)
   Genes: ERH_RS02210
   MetaNetX MNXR37

5. Adenylate Kinase, EC 2.7.4.3
   AMP + ATP ⇌ 2 ADP  (cytosol)
   Genes: ERH_RS05935
   Rhea 12976; KEGG R00127; MetaNetX MNXR95450

6. Adenylate Cyclase, EC 4.6.1.1
   ATP → 3,5-cyclic AMP(1-) + Diphosphate  (cytosol)
   Genes: ERH_RS00085 or ERH_RS00085
   Rhea 15392; KEGG R00089; MetaNetX MNXR95444

7. ADPribose Diphosphatase, EC 3.6.1.13
   ADPribose + H2O → AMP + 2 H+ + alpha-D-Ribose 5-phosphate  (cytosol)
   Genes: ERH_RS08685
   MetaNetX MNXR95480

8. 3, 5-Bisphosphate Nucleotidase, EC 3.1.3.7, 3.1.3.97
   H2O + adenosine 3,5-bismonophosphate(4-) → AMP + phosphate  (cytosol)
   Rhea 10043; KEGG R00188; MetaNetX MNXR96321

9. ATPcytidine 5-Phosphotransferase, EC 2.7.1.213, 2.7.1.48
   ATP + Cytidine → ADP + CMP + H+  (cytosol)
   Genes: ERH_RS02470
   Rhea 24677; KEGG R00513; MetaNetX MNXR97041

10. cytidine kinase (GTP), EC 2.7.1.213, 2.7.1.48
   Cytidine + GTP → CMP + GDP + H+  (cytosol)
   Genes: ERH_RS02470
   Rhea 28165; KEGG R00517; MetaNetX MNXR97042

11. ITPcytidine 5-phosphotransferase, EC 2.7.4.14
   Cytidine + ITP(3-) → CMP + H+ + IDP(3-)  (cytosol)
   Genes: ERH_RS04820
   MetaNetX MNXR73711

12. Cytidylate Kinase (CMP), EC 2.7.4.14, 2.7.4.25
   ATP + CMP ⇌ ADP + CDP  (cytosol)
   Genes: ERH_RS04820
   Rhea 11603; KEGG R00512; MetaNetX MNXR97047

13. Ribonucleoside-Diphosphate Reductase (CDP), EC 1.17.4.1
   CDP + Reduced thioredoxin → dCDP + H2O + Oxidized thioredoxin  (cytosol)
   Genes: ERH_RS01835 and ERH_RS01840 and ERH_RS01830
   KEGG R02024; MetaNetX MNXR104064

14. Cytidylate Kinase (dCMP), EC 2.7.4.13, 2.7.4.14, 2.7.4.25
   ATP + dCMP ⇌ ADP + dCDP  (cytosol)
   Genes: ERH_RS04820
   Rhea 25097; KEGG R01665; MetaNetX MNXR97053

15. Deoxyuridine Kinase (ATP:Deoxyuridine), EC 2.7.1.145, 2.7.1.21
   ATP + Deoxyuridine → ADP + dUMP + H+  (cytosol)
   Genes: ERH_RS08280
   Rhea 28209; KEGG R02099; MetaNetX MNXR97817

16. Thymidylate Synthase, EC 2.1.1.45
   dUMP + 5,10-Methylenetetrahydrofolate → 7,8-Dihydrofolate + dTMP  (cytosol)
   Genes: ERH_RS05040
   KEGG R02101; MetaNetX MNXR104889

17. DTMP Kinase, EC 2.7.4.12, 2.7.4.13, 2.7.4.9
   ATP + dTMP → ADP + dTDP  (cytosol)
   Genes: ERH_RS08675
   Rhea 13520; KEGG R02094; MetaNetX MNXR97804

18. Nucleoside-Diphosphate Kinase (ATP:dTDP), EC 2.7.4.6
   ATP + dTDP ⇌ ADP + dTTP  (cytosol)
   Rhea 27685; KEGG R02093; MetaNetX MNXR101937

19. Deoxyuridine Phosphorylase, EC 2.4.2.1, 2.4.2.2, 2.4.2.3, 2.4.2.4
   Deoxyuridine + phosphate ⇌ 2-Deoxy-D-ribose 1-phosphate + uracil  (cytosol)
   Genes: ERH_RS06870 or ERH_RS05030
   Rhea 22827; KEGG R02484; MetaNetX MNXR97818

20. Inosine hydrolase, EC 3.2.2.8
   H2O + Inosine → Hypoxanthine + D-ribose  (cytosol)
   Genes: ERH_RS06890 or ERH_RS08570 or ERH_RS07540 or ERH_RS07550
   MetaNetX MNXR69281

21. Nucleoside-Diphosphate Kinase (ATP:GDP), EC 2.7.4.6
   ATP + GDP ⇌ ADP + GTP  (cytosol)
   Rhea 27689; KEGG R00330; MetaNetX MNXR96119

22. Nucleoside-Diphosphate Kinase (ATP:UDP), EC 2.7.4.6
   ATP + UDP ⇌ ADP + UTP  (cytosol)
   Rhea 25101; KEGG R00156; MetaNetX MNXR101935

23. CTP Synthase (NH3), EC 6.3.4.2
   ATP + Ammonium + UTP → ADP + CTP + 2 H+ + phosphate  (cytosol)
   Genes: ERH_RS08375
   Rhea 16600; KEGG R00571; MetaNetX MNXR96944

24. ribonucleoside-triphosphate reductase (CTP), EC 1.17.4.2
   CTP + Reduced thioredoxin → dCTP + H2O + Oxidized thioredoxin  (cytosol)
   Genes: ERH_RS00560
   KEGG R02022; MetaNetX MNXR104076

25. UTPcytidine 5-phosphotransferase, EC 2.7.1.48
   Cytidine + UTP → CMP + H+ + UDP  (cytosol)
   Genes: ERH_RS02470
   MetaNetX MNXR73672

26. ribonucleoside-triphosphate reductase (UTP), EC 1.17.4.2
   Reduced thioredoxin + UTP → dUTP + H2O + Oxidized thioredoxin  (cytosol)
   Genes: ERH_RS00560
   KEGG R02023; MetaNetX MNXR104079

27. 5-Nucleotidase (AMP), EC 3.1.3.5
   AMP + H2O → Adenosine + phosphate  (cytosol)
   Genes: ERH_RS05865 or ERH_RS01370
   Rhea 29378; KEGG R00183; MetaNetX MNXR102037

28. Purine-Nucleoside Phosphorylase (Adenosine), EC 2.4.2.1
   Adenosine + phosphate ⇌ Adenine + alpha-D-Ribose 1-phosphate  (cytosol)
   Genes: ERH_RS06870
   Rhea 27645; KEGG R01561; MetaNetX MNXR103343

29. adenine deaminase, EC 3.5.4.2
   Adenine + H2O + H+ → Hypoxanthine + Ammonium  (cytosol)
   Genes: ERH_RS04430
   Rhea 23691; KEGG R01244; MetaNetX MNXR95443

30. Purine-Nucleoside Phosphorylase (Xanthosine), EC 2.4.2.-, 2.4.2.1
   phosphate + xanthosine ⇌ alpha-D-Ribose 1-phosphate + Xanthine  (cytosol)
   Genes: ERH_RS06870
   Rhea 27641; KEGG R02297; MetaNetX MNXR103349

31. Ribonucleoside-Diphosphate Reductase (ADP), EC 1.17.4.1
   ADP + Reduced thioredoxin → dADP + H2O + Oxidized thioredoxin  (cytosol)
   Genes: ERH_RS01840 and ERH_RS01830 and ERH_RS01835
   KEGG R02017; MetaNetX MNXR104060

32. guanylate kinase (GMPdATP), EC 2.7.4.8
   dATP + GMP ⇌ dADP + GDP  (cytosol)
   Genes: ERH_RS05215
   MetaNetX MNXR69139

33. ATP:AMP Phosphotransferase Ec:2.7.4.11
   ATP + dAMP(2-) ⇌ ADP + dADP  (cytosol)
   Genes: ERH_RS05935
   MetaNetX MNXR68634

34. Ribonucleoside-Diphosphate Reductase (GDP), EC 1.17.4.1
   GDP + Reduced thioredoxin → dGDP + H2O + Oxidized thioredoxin  (cytosol)
   Genes: ERH_RS01835 and ERH_RS01840 and ERH_RS01830
   KEGG R02019; MetaNetX MNXR104062

35. Deoxyguanylate Kinase (dGMP:ATP), EC 2.7.4.12, 2.7.4.13, 2.7.4.8
   ATP + dGMP ⇌ ADP + dGDP  (cytosol)
   Genes: ERH_RS05215
   Rhea 12700; KEGG R02090; MetaNetX MNXR97320

36. Ribonucleoside-Diphosphate Reductase (UDP), EC 1.17.4.1
   Reduced thioredoxin + UDP → dUDP + H2O + Oxidized thioredoxin  (cytosol)
   Genes: ERH_RS01840 and ERH_RS01830 and ERH_RS01835
   KEGG R02018; MetaNetX MNXR104066

37. ribonucleoside-triphosphate reductase (ATP), EC 1.17.4.2
   ATP + Reduced thioredoxin → dATP + H2O + Oxidized thioredoxin  (cytosol)
   Genes: ERH_RS00560
   KEGG R02014; MetaNetX MNXR104070

38. ribonucleoside-triphosphate reductase (GTP), EC 1.17.4.2
   GTP + Reduced thioredoxin → dGTP + H2O + Oxidized thioredoxin  (cytosol)
   Genes: ERH_RS00560
   KEGG R02020; MetaNetX MNXR104073

39. Nucleoside triphosphate tripolyhydrolase, EC 3.1.5.1
   dGTP + H2O → Deoxyguanosine + triphosphate(5-)  (cytosol)
   Genes: ERH_RS08395
   MetaNetX MNXR69563

40. ATP:Deoxyguanosine 5-Phosphotransferase, EC 2.7.1.113
   ATP + Deoxyguanosine → ADP + dGMP + H+  (cytosol)
   Genes: ERH_RS02190 and ERH_RS02190
   MetaNetX MNXR1527

41. 5-Nucleotidase (dGMP), EC 3.1.3.5, 3.1.3.89
   dGMP + H2O → Deoxyguanosine + phosphate  (cytosol)
   Genes: ERH_RS01370 or ERH_RS05865
   Rhea 29382; KEGG R01968; MetaNetX MNXR102038

42. adenylate kinase (Inorganic triphosphate), EC 2.7.4.3
   AMP + triphosphate(5-) ⇌ ADP + Diphosphate  (cytosol)
   Genes: ERH_RS05935
   MetaNetX MNXR480

43. Thymidine Kinase (ATP:Thymidine), EC 2.7.1.145, 2.7.1.21
   ATP + Thymidine → ADP + dTMP + H+  (cytosol)
   Genes: ERH_RS08280
   KEGG R01567; MetaNetX MNXR104885

44. UMP Kinase, EC 2.7.4.14, 2.7.4.22, 2.7.4.4
   ATP + UMP ⇌ ADP + UDP  (cytosol)
   KEGG R00158; MetaNetX MNXR105118

45. Adenylosuccinate Synthase, EC 6.3.4.4
   L-aspartate + GTP + IMP → N6-(1,2-Dicarboxyethyl)-AMP + GDP + 2 H+ + phosphate  (cytosol)
   Genes: ERH_RS02205
   Rhea 15756; KEGG R01135; MetaNetX MNXR95495

46. Deoxyadenosine Kinase, EC 2.7.1.145, 2.7.1.74, 2.7.1.76
   ATP + 2-deoxyadenosine → ADP + dAMP(2-) + H+  (cytosol)
   Genes: ERH_RS02190 and ERH_RS02190
   Rhea 23455; KEGG R02089; MetaNetX MNXR97079

47. 5-Nucleotidase (dAMP), EC 3.1.3.5, 3.1.3.89
   dAMP(2-) + H2O → 2-deoxyadenosine + phosphate  (cytosol)
   Genes: ERH_RS01370 or ERH_RS05865
   Rhea 29374; KEGG R02088; MetaNetX MNXR102036

48. Guanylate Kinase (GMP:ATP), EC 2.7.4.8
   ATP + GMP ⇌ ADP + GDP  (cytosol)
   Genes: ERH_RS05215
   Rhea 20783; KEGG R00332; MetaNetX MNXR100144

49. GMP Reductase, EC 1.7.1.7
   GMP + 2 H+ + NADPH → IMP + NADP+ + Ammonium  (cytosol)
   Genes: ERH_RS08660
   Rhea 17188; KEGG R01134; MetaNetX MNXR100382

50. IMP Dehydrogenase, EC 1.1.1.205
   H2O + IMP + NAD+ → H+ + NADH + Xanthosine 5-phosphate  (cytosol)
   Genes: ERH_RS06665 or ERH_RS03880
   Rhea 11711; KEGG R01130; MetaNetX MNXR100830

51. GMP Synthase, EC 6.3.5.2
   ATP + L-glutamine + H2O + Xanthosine 5-phosphate → AMP + L-glutamate + GMP + 2 H+ + Diphosphate  (cytosol)
   Genes: ERH_RS06660
   Rhea 11683; KEGG R01231; MetaNetX MNXR100384

52. 5-Nucleotidase (GMP), EC 3.1.3.5
   GMP + H2O → Guanosine + phosphate  (cytosol)
   Genes: ERH_RS05865 or ERH_RS01370
   Rhea 27717; KEGG R01227; MetaNetX MNXR100381

53. Guanosine ribohydrolase, EC 3.2.2.1
   Guanosine + H2O → Guanine + D-ribose  (cytosol)
   Genes: ERH_RS07550 or ERH_RS07540 or ERH_RS06890 or ERH_RS08570
   MetaNetX MNXR69180

54. 5-Nucleotidase (XMP), EC 3.1.3.5
   H2O + Xanthosine 5-phosphate → phosphate + xanthosine  (cytosol)
   Genes: ERH_RS05865 or ERH_RS01370
   Rhea 28533; KEGG R02719; MetaNetX MNXR102029

55. Xanthosine hydrolase, EC 3.2.2.8
   H2O + xanthosine → D-ribose + Xanthine  (cytosol)
   Genes: ERH_RS07540 or ERH_RS07550 or ERH_RS06890 or ERH_RS08570
   MetaNetX MNXR70077

Genes: ERH_RS02210, ERH_RS04430, ERH_RS05935, ERH_RS00085, ERH_RS08685, ERH_RS02205, ERH_RS08375, ERH_RS02470, ERH_RS04820, ERH_RS02190, ERH_RS05215, ERH_RS08675, ERH_RS08280, ERH_RS06870, ERH_RS05030, ERH_RS08660, ERH_RS06660, ERH_RS07550, ERH_RS07540, ERH_RS06890, ERH_RS08570, ERH_RS06665, ERH_RS03880, ERH_RS05865, ERH_RS01370, ERH_RS08395, ERH_RS01840, ERH_RS01830, ERH_RS01835, ERH_RS00560, ERH_RS05040